One subsystem of Model Exported from COBRA Toolbox (hongzhonglu/yeast_GEM_multi_omics_analysis), a genome-scale metabolic model of Saccharomyces cerevisiae S288C: 46 reactions and 7 genes.

1. 4PP-IP5 depyrophosphorylation to IP6
   4-diphospho-1D-myo-inositol pentakisphosphate + H2O -> H+ + myo-inositol hexakisphosphate + phosphate  (cytoplasm)
   Genes: VIP1 or DDP1
   Note: model.S(601,56) curated (PR #222) | rxnDirection curated (PR #227)

2. 5PP-IP5 pyrophosphorylation to 4,5-PP2-IP4
   5-diphospho-1D-myo-inositol pentakisphosphate + 2 H+ + phosphate <-> 4,5-bis(diphospho)-1D-myo-inositol tetrakisphosphate + H2O  (cytoplasm)
   Genes: VIP1

3. 5PP-IP5 pyrophosphorylation to 5,6-PP2-IP4
   5-diphospho-1D-myo-inositol pentakisphosphate + 2 H+ + phosphate <-> 5,6-bis(diphospho)-1D-myo-inositol tetrakisphosphate + H2O  (cytoplasm)
   Genes: VIP1

4. 6PP-IP5 depyrophosphorylation to IP6
   6-diphospho-1D-myo-inositol pentakisphosphate + H2O -> H+ + myo-inositol hexakisphosphate + phosphate  (cytoplasm)
   Genes: VIP1 or DDP1
   Note: model.S(601,75) curated (PR #222) | rxnDirection curated (PR #227)

5. myo-inositol-1-phosphate synthase
   D-glucose 6-phosphate -> 1D-myo-inositol 1-phosphate  (cytoplasm)
   Genes: INO1

6. myo-inositol 1-phosphatase
   1D-myo-inositol 1-phosphate + H2O -> myo-inositol + phosphate  (cytoplasm)
   Genes: INM2 or INM1

7. PI synthase (1-16:0, 2-16:1), ER membrane
   CDP-diacylglycerol (1-16:0, 2-16:1) + myo-inositol -> 2 H+ + CMP + 1-phosphatidyl-1D-myo-inositol (1-16:0, 2-16:1)  (cytoplasm)
   Genes: PIS1
   Note: model.S(1281,1146) curated (PR #222)

8. PI synthase (1-16:1, 2-16:1), ER membrane
   CDP-diacylglycerol (1-16:1, 2-16:1) + myo-inositol -> 2 H+ + CMP + 1-phosphatidyl-1D-myo-inositol (1-16:1, 2-16:1)  (cytoplasm)
   Genes: PIS1
   Note: model.S(1281,1147) curated (PR #222)

9. PI synthase (1-18:0, 2-16:1), ER membrane
   CDP-diacylglycerol (1-18:0, 2-16:1) + myo-inositol -> 2 H+ + CMP + 1-phosphatidyl-1D-myo-inositol (1-18:0, 2-16:1)  (cytoplasm)
   Genes: PIS1
   Note: model.S(1281,1148) curated (PR #222)

10. PI synthase (1-18:1, 2-16:1), ER membrane
   CDP-diacylglycerol (1-18:1, 2-16:1) + myo-inositol -> 2 H+ + CMP + 1-phosphatidyl-1D-myo-inositol (1-18:1, 2-16:1)  (cytoplasm)
   Genes: PIS1
   Note: model.S(1281,1149) curated (PR #222)

11. PI synthase (1-16:0, 2-18:1), ER membrane
   CDP-diacylglycerol (1-16:0, 2-18:1) + myo-inositol -> 2 H+ + CMP + 1-phosphatidyl-1D-myo-inositol (1-16:0, 2-18:1)  (cytoplasm)
   Genes: PIS1
   Note: model.S(1281,1150) curated (PR #222)

12. PI synthase (1-16:1, 2-18:1), ER membrane
   CDP-diacylglycerol (1-16:1, 2-18:1) + myo-inositol -> 2 H+ + CMP + 1-phosphatidyl-1D-myo-inositol (1-16:1, 2-18:1)  (cytoplasm)
   Genes: PIS1
   Note: model.S(1281,1151) curated (PR #222)

13. PI synthase (1-18:0, 2-18:1), ER membrane
   CDP-diacylglycerol (1-18:0, 2-18:1) + myo-inositol -> 2 H+ + CMP + 1-phosphatidyl-1D-myo-inositol (1-18:0, 2-18:1)  (cytoplasm)
   Genes: PIS1
   Note: model.S(1281,1152) curated (PR #222)

14. PI synthase (1-18:1, 2-18:1), ER membrane
   CDP-diacylglycerol (1-18:1, 2-18:1) + myo-inositol -> 2 H+ + CMP + 1-phosphatidyl-1D-myo-inositol (1-18:1, 2-18:1)  (cytoplasm)
   Genes: PIS1
   Note: model.S(1281,1153) curated (PR #222)

15. PI 3-P phosphatase (1-16:0, 2-16:1), ER membrane
   H2O + 1-phosphatidyl-1D-myo-inositol 3-phosphate (1-16:0, 2-16:1) -> 2 H+ + phosphate + 1-phosphatidyl-1D-myo-inositol (1-16:0, 2-16:1)  (cytoplasm)
   Genes: SAC1
   Note: model.S(1281,1802) curated (PR #222)

16. PI 3-P phosphatase (1-16:1, 2-16:1), ER membrane
   H2O + 1-phosphatidyl-1D-myo-inositol 3-phosphate (1-16:1, 2-16:1) -> 2 H+ + phosphate + 1-phosphatidyl-1D-myo-inositol (1-16:1, 2-16:1)  (cytoplasm)
   Genes: SAC1
   Note: model.S(1281,1803) curated (PR #222)

17. PI 3-P phosphatase (1-18:0, 2-16:1), ER membrane
   H2O + 1-phosphatidyl-1D-myo-inositol 3-phosphate (1-18:0, 2-16:1) -> 2 H+ + phosphate + 1-phosphatidyl-1D-myo-inositol (1-18:0, 2-16:1)  (cytoplasm)
   Genes: SAC1
   Note: model.S(1281,1804) curated (PR #222)

18. PI 3-P phosphatase (1-18:1, 2-16:1), ER membrane
   H2O + 1-phosphatidyl-1D-myo-inositol 3-phosphate (1-18:1, 2-16:1) -> 2 H+ + phosphate + 1-phosphatidyl-1D-myo-inositol (1-18:1, 2-16:1)  (cytoplasm)
   Genes: SAC1
   Note: model.S(1281,1805) curated (PR #222)

19. PI 3-P phosphatase (1-16:0, 2-18:1), ER membrane
   H2O + 1-phosphatidyl-1D-myo-inositol 3-phosphate (1-16:0, 2-18:1) -> 2 H+ + phosphate + 1-phosphatidyl-1D-myo-inositol (1-16:0, 2-18:1)  (cytoplasm)
   Genes: SAC1
   Note: model.S(1281,1806) curated (PR #222)

20. PI 3-P phosphatase (1-16:1, 2-18:1), ER membrane
   H2O + 1-phosphatidyl-1D-myo-inositol 3-phosphate (1-16:1, 2-18:1) -> 2 H+ + phosphate + 1-phosphatidyl-1D-myo-inositol (1-16:1, 2-18:1)  (cytoplasm)
   Genes: SAC1
   Note: model.S(1281,1807) curated (PR #222)

21. PI 3-P phosphatase (1-18:0, 2-18:1), ER membrane
   H2O + 1-phosphatidyl-1D-myo-inositol 3-phosphate (1-18:0, 2-18:1) -> 2 H+ + phosphate + 1-phosphatidyl-1D-myo-inositol (1-18:0, 2-18:1)  (cytoplasm)
   Genes: SAC1
   Note: model.S(1281,1808) curated (PR #222)

22. PI 3-P phosphatase (1-18:1, 2-18:1), ER membrane
   H2O + 1-phosphatidyl-1D-myo-inositol 3-phosphate (1-18:1, 2-18:1) -> 2 H+ + phosphate + 1-phosphatidyl-1D-myo-inositol (1-18:1, 2-18:1)  (cytoplasm)
   Genes: SAC1
   Note: model.S(1281,1809) curated (PR #222)

23. PI 3-P phosphatase (1-16:0, 2-16:1), Golgi membrane
   H2O + 1-phosphatidyl-1D-myo-inositol 3-phosphate (1-16:0, 2-16:1) -> phosphate + 2 H+ + 1-phosphatidyl-1D-myo-inositol (1-16:0, 2-16:1)  (cytoplasm)
   Genes: SAC1
   Note: model.S(1640,1810) curated (PR #222)

24. PI 3-P phosphatase (1-16:1, 2-16:1), Golgi membrane
   H2O + 1-phosphatidyl-1D-myo-inositol 3-phosphate (1-16:1, 2-16:1) -> phosphate + 2 H+ + 1-phosphatidyl-1D-myo-inositol (1-16:1, 2-16:1)  (cytoplasm)
   Genes: SAC1
   Note: model.S(1640,1811) curated (PR #222)

25. PI 3-P phosphatase (1-18:0, 2-16:1), Golgi membrane
   H2O + 1-phosphatidyl-1D-myo-inositol 3-phosphate (1-18:0, 2-16:1) -> phosphate + 2 H+ + 1-phosphatidyl-1D-myo-inositol (1-18:0, 2-16:1)  (cytoplasm)
   Genes: SAC1
   Note: model.S(1640,1812) curated (PR #222)

26. PI 3-P phosphatase (1-18:1, 2-16:1), Golgi membrane
   H2O + 1-phosphatidyl-1D-myo-inositol 3-phosphate (1-18:1, 2-16:1) -> phosphate + 2 H+ + 1-phosphatidyl-1D-myo-inositol (1-18:1, 2-16:1)  (cytoplasm)
   Genes: SAC1
   Note: model.S(1640,1813) curated (PR #222)

27. PI 3-P phosphatase (1-16:0, 2-18:1), Golgi membrane
   H2O + 1-phosphatidyl-1D-myo-inositol 3-phosphate (1-16:0, 2-18:1) -> phosphate + 2 H+ + 1-phosphatidyl-1D-myo-inositol (1-16:0, 2-18:1)  (cytoplasm)
   Genes: SAC1
   Note: model.S(1640,1814) curated (PR #222)

28. PI 3-P phosphatase (1-16:1, 2-18:1), Golgi membrane
   H2O + 1-phosphatidyl-1D-myo-inositol 3-phosphate (1-16:1, 2-18:1) -> phosphate + 2 H+ + 1-phosphatidyl-1D-myo-inositol (1-16:1, 2-18:1)  (cytoplasm)
   Genes: SAC1
   Note: model.S(1640,1815) curated (PR #222)

29. PI 3-P phosphatase (1-18:0, 2-18:1), Golgi membrane
   H2O + 1-phosphatidyl-1D-myo-inositol 3-phosphate (1-18:0, 2-18:1) -> phosphate + 2 H+ + 1-phosphatidyl-1D-myo-inositol (1-18:0, 2-18:1)  (cytoplasm)
   Genes: SAC1
   Note: model.S(1640,1816) curated (PR #222)

30. PI 3-P phosphatase (1-18:1, 2-18:1), Golgi membrane
   H2O + 1-phosphatidyl-1D-myo-inositol 3-phosphate (1-18:1, 2-18:1) -> phosphate + 2 H+ + 1-phosphatidyl-1D-myo-inositol (1-18:1, 2-18:1)  (cytoplasm)
   Genes: SAC1
   Note: model.S(1640,1817) curated (PR #222)

31. PI 4-P phosphatase (1-16:0, 2-16:1), ER membrane
   H2O + 1-phosphatidyl-1D-myo-inositol 4-phosphate (1-16:0, 2-16:1) -> 2 H+ + phosphate + 1-phosphatidyl-1D-myo-inositol (1-16:0, 2-16:1)  (cytoplasm)
   Genes: SAC1
   Note: model.S(1281,1834) curated (PR #222)

32. PI 4-P phosphatase (1-16:1, 2-16:1), ER membrane
   H2O + 1-phosphatidyl-1D-myo-inositol 4-phosphate (1-16:1, 2-16:1) -> 2 H+ + phosphate + 1-phosphatidyl-1D-myo-inositol (1-16:1, 2-16:1)  (cytoplasm)
   Genes: SAC1
   Note: model.S(1281,1835) curated (PR #222)

33. PI 4-P phosphatase (1-18:0, 2-16:1), ER membrane
   H2O + 1-phosphatidyl-1D-myo-inositol 4-phosphate (1-18:0, 2-16:1) -> 2 H+ + phosphate + 1-phosphatidyl-1D-myo-inositol (1-18:0, 2-16:1)  (cytoplasm)
   Genes: SAC1
   Note: model.S(1281,1836) curated (PR #222)

34. PI 4-P phosphatase (1-18:1, 2-16:1), ER membrane
   H2O + 1-phosphatidyl-1D-myo-inositol 4-phosphate (1-18:1, 2-16:1) -> 2 H+ + phosphate + 1-phosphatidyl-1D-myo-inositol (1-18:1, 2-16:1)  (cytoplasm)
   Genes: SAC1
   Note: model.S(1281,1837) curated (PR #222)

35. PI 4-P phosphatase (1-16:0, 2-18:1), ER membrane
   H2O + 1-phosphatidyl-1D-myo-inositol 4-phosphate (1-16:0, 2-18:1) -> 2 H+ + phosphate + 1-phosphatidyl-1D-myo-inositol (1-16:0, 2-18:1)  (cytoplasm)
   Genes: SAC1
   Note: model.S(1281,1838) curated (PR #222)

36. PI 4-P phosphatase (1-16:1, 2-18:1), ER membrane
   H2O + 1-phosphatidyl-1D-myo-inositol 4-phosphate (1-16:1, 2-18:1) -> 2 H+ + phosphate + 1-phosphatidyl-1D-myo-inositol (1-16:1, 2-18:1)  (cytoplasm)
   Genes: SAC1
   Note: model.S(1281,1839) curated (PR #222)

37. PI 4-P phosphatase (1-18:0, 2-18:1), ER membrane
   H2O + 1-phosphatidyl-1D-myo-inositol 4-phosphate (1-18:0, 2-18:1) -> 2 H+ + phosphate + 1-phosphatidyl-1D-myo-inositol (1-18:0, 2-18:1)  (cytoplasm)
   Genes: SAC1
   Note: model.S(1281,1840) curated (PR #222)

38. PI 4-P phosphatase (1-18:1, 2-18:1), ER membrane
   H2O + 1-phosphatidyl-1D-myo-inositol 4-phosphate (1-18:1, 2-18:1) -> 2 H+ + phosphate + 1-phosphatidyl-1D-myo-inositol (1-18:1, 2-18:1)  (cytoplasm)
   Genes: SAC1
   Note: model.S(1281,1841) curated (PR #222)

39. PI 4-P phosphatase (1-16:0, 2-16:1), Golgi membrane
   H2O + 1-phosphatidyl-1D-myo-inositol 4-phosphate (1-16:0, 2-16:1) -> phosphate + 2 H+ + 1-phosphatidyl-1D-myo-inositol (1-16:0, 2-16:1)  (cytoplasm)
   Genes: SAC1
   Note: model.S(1640,1842) curated (PR #222)

40. PI 4-P phosphatase (1-16:1, 2-16:1), Golgi membrane
   H2O + 1-phosphatidyl-1D-myo-inositol 4-phosphate (1-16:1, 2-16:1) -> phosphate + 2 H+ + 1-phosphatidyl-1D-myo-inositol (1-16:1, 2-16:1)  (cytoplasm)
   Genes: SAC1
   Note: model.S(1640,1843) curated (PR #222)

41. PI 4-P phosphatase (1-18:0, 2-16:1), Golgi membrane
   H2O + 1-phosphatidyl-1D-myo-inositol 4-phosphate (1-18:0, 2-16:1) -> phosphate + 2 H+ + 1-phosphatidyl-1D-myo-inositol (1-18:0, 2-16:1)  (cytoplasm)
   Genes: SAC1
   Note: model.S(1640,1844) curated (PR #222)

42. PI 4-P phosphatase (1-18:1, 2-16:1), Golgi membrane
   H2O + 1-phosphatidyl-1D-myo-inositol 4-phosphate (1-18:1, 2-16:1) -> phosphate + 2 H+ + 1-phosphatidyl-1D-myo-inositol (1-18:1, 2-16:1)  (cytoplasm)
   Genes: SAC1
   Note: model.S(1640,1845) curated (PR #222)

43. PI 4-P phosphatase (1-16:0, 2-18:1), Golgi membrane
   H2O + 1-phosphatidyl-1D-myo-inositol 4-phosphate (1-16:0, 2-18:1) -> phosphate + 2 H+ + 1-phosphatidyl-1D-myo-inositol (1-16:0, 2-18:1)  (cytoplasm)
   Genes: SAC1
   Note: model.S(1640,1846) curated (PR #222)

44. PI 4-P phosphatase (1-16:1, 2-18:1), Golgi membrane
   H2O + 1-phosphatidyl-1D-myo-inositol 4-phosphate (1-16:1, 2-18:1) -> phosphate + 2 H+ + 1-phosphatidyl-1D-myo-inositol (1-16:1, 2-18:1)  (cytoplasm)
   Genes: SAC1
   Note: model.S(1640,1847) curated (PR #222)

45. PI 4-P phosphatase (1-18:0, 2-18:1), Golgi membrane
   H2O + 1-phosphatidyl-1D-myo-inositol 4-phosphate (1-18:0, 2-18:1) -> phosphate + 2 H+ + 1-phosphatidyl-1D-myo-inositol (1-18:0, 2-18:1)  (cytoplasm)
   Genes: SAC1
   Note: model.S(1640,1848) curated (PR #222)

46. PI 4-P phosphatase (1-18:1, 2-18:1), Golgi membrane
   H2O + 1-phosphatidyl-1D-myo-inositol 4-phosphate (1-18:1, 2-18:1) -> phosphate + 2 H+ + 1-phosphatidyl-1D-myo-inositol (1-18:1, 2-18:1)  (cytoplasm)
   Genes: SAC1
   Note: model.S(1640,1849) curated (PR #222)

Genes: VIP1, DDP1, INM2, INM1, INO1, PIS1, SAC1

Subsystem: Inositol phosphate metabolism